Bifidobacterium_adolescentis (ChildrenGutMicrobialGEMs): Vitamin B6 metabolism
Organism: Bifidobacterium adolescentis
7 reactions.

reaction | equation | compartment | EC | gene rule | PMID
ATP:pyridoxal 5'-phosphotransferase | ATP + Pyridoxal <-> ADP + Pyridoxal phosphate | cytosol | 2.7.1.35 | - | -
ATP:pyridoxal 5'-phosphotransferase | ATP + PM <-> ADP + Pyridoxamine phosphate | cytosol | 2.7.1.35 | - | -
ATP:pyridoxal 5'-phosphotransferase | ATP + Pyridoxol <-> ADP + Pyridoxine phosphate | cytosol | 2.7.1.- | - | -
O-Phospho-4-hydroxy-L-threonine phospho-lyase (adding water) | H2O + 4-(Phosphonooxy)-threonine -> H+ + Phosphate + 4-Hydroxy-L-threonine | cytosol | 4.2.3.1 | - | -
D-erythrose 4-phosphate:NAD+ oxidoreductase | H2O + NAD + D-Erythrose4-phosphate -> 2 H+ + NADH + 4-Phosphoerythronate | cytosol | 1.2.1.72 | - | -
O-Phospho-4-hydroxy-L-threonine:2-oxoglutarate aminotransferase | 2-Oxoglutarate + 4-(Phosphonooxy)-threonine <-> L-Glutamate + 2-Oxo-3-hydroxy-4-phosphobutanoate | cytosol | 2.6.1.52 | - | -
rxn05116 | H+ + 2-Amino-3-oxo-4-phosphonooxybutyrate -> CO2 + 3-Amino-2-oxopropyl phosphate | cytosol | - | unknown gene | -